Folate metabolism in Homo sapiens
Subsystem of testExtractMetModel (opencobra/cobratoolbox), a genome-scale metabolic model of Homo sapiens. It holds 23 reactions and 5 genes.

reaction | equation | compartment | EC | gene rule | PMID
folylpolyglutamate synthetase | ATP + 4 L-glutamate(1-) + 5,6,7,8-Tetrahydrofolate => 3 H2O + ADP + H+ + phosphate + pentaglutamyl folate (THF) | cytosol | 6.3.2.17 | FPGS | 10777604
folylpolyglutamate synthetase | ATP + L-glutamate(1-) + pentaglutamyl folate (THF) => ADP + H+ + phosphate + hexaglutamyl folate (THF) | cytosol | 6.3.2.17 | FPGS | 10777604
folylpolyglutamate synthetase | ATP + L-glutamate(1-) + hexaglutamyl folate (THF) => ADP + H+ + phosphate + heptaglutamyl folate (THF) | cytosol | 6.3.2.17 | FPGS | 10777604
folylpolyglutamate synthetase (DHF) | ATP + 4 L-glutamate(1-) + 7,8-Dihydrofolate => 3 H2O + ADP + H+ + phosphate + pentaglutamyl folate (DHF) | cytosol | 6.3.2.17 | FPGS | 10777604
folylpolyglutamate  synthetase (DHF) | ATP + L-glutamate(1-) + pentaglutamyl folate (DHF) => ADP + H+ + phosphate + hexaglutamyl folate (DHF) | cytosol | 6.3.2.17 | FPGS | 10777604
folylpolyglutamate synthetase (DHF) | ATP + L-glutamate(1-) + hexaglutamyl folate (DHF) => ADP + H+ + phosphate + heptaglutamyl folate (DHF) | cytosol | 6.3.2.17 | FPGS | 10777604
folylpolyglutamate synthetase (DHF), mitochondrial | 4 L-glutamate(1-) + ATP + 7,8-Dihydrofolate => H+ + 3 H2O + ADP + phosphate + pentaglutamyl folate (DHF) | mitochondrion | 6.3.2.17 | FPGS | 10777604
folylpolyglutamate  synthetase (DHF), mitochondrial | L-glutamate(1-) + ATP + pentaglutamyl folate (DHF) => H+ + hexaglutamyl folate (DHF) + ADP + phosphate | mitochondrion | 6.3.2.17 | FPGS | 10777604
folylpolyglutamate synthetase (DHF), mitochondrial | L-glutamate(1-) + hexaglutamyl folate (DHF) + ATP => H+ + heptaglutamyl folate (DHF) + ADP + phosphate | mitochondrion | 6.3.2.17 | FPGS | 10777604
folylpolyglutamate synthetase, mitochondrial | 4 L-glutamate(1-) + ATP + 5,6,7,8-Tetrahydrofolate => H+ + 3 H2O + pentaglutamyl folate (THF) + ADP + phosphate | mitochondrion | 6.3.2.17 | FPGS | 10777604
folylpolyglutamate synthetase, mitochondrial | L-glutamate(1-) + pentaglutamyl folate (THF) + ATP => H+ + hexaglutamyl folate (THF) + ADP + phosphate | mitochondrion | 6.3.2.17 | FPGS | 10777604
folylpolyglutamate synthetase, mitochondrial | L-glutamate(1-) + hexaglutamyl folate (THF) + ATP => H+ + heptaglutamyl folate (THF) + ADP + phosphate | mitochondrion | 6.3.2.17 | FPGS | 10777604
5-formethyltetrahydrofolate cyclo-ligase | ATP + 5-formyltetrahydrofolate(2-) => ADP + phosphate + 5,10-Methenyltetrahydrofolate | cytosol | 6.3.3.2 | MTHFS | 12764149
Formate-tetrahydrofolate ligase | ATP + 5,6,7,8-Tetrahydrofolate + Formate => 10-Formyltetrahydrofolate + ADP + phosphate | cytosol | - | (MTHFD1) or (LOC286297) | -
folylpolyglutamate synthetase (10fthf) | 10-Formyltetrahydrofolate + ATP + 4 L-glutamate(1-) => 10-formyltetrahydrofolate-[Glu](5) + 3 H2O + ADP + H+ + phosphate | cytosol | 6.3.2.17 | FPGS | 10777604
folylpolyglutamate synthetase (10fthf) | 10-formyltetrahydrofolate-[Glu](5) + ATP + L-glutamate(1-) => 10-formyltetrahydrofolate-[Glu](6) + ADP + H+ + phosphate | cytosol | 6.3.2.17 | FPGS | 10777604
folylpolyglutamate synthetase (10fthf) | 10-formyltetrahydrofolate-[Glu](6) + ATP + L-glutamate(1-) => 10-formyltetrahydrofolate-[Glu](7) + ADP + H+ + phosphate | cytosol | 6.3.2.17 | FPGS | 10777604
formate-tetrahydrofolate ligase, mitochondrial | ATP + Formate + 5,6,7,8-Tetrahydrofolate => 10-Formyltetrahydrofolate + ADP + phosphate | mitochondrion | 6.3.4.3 | (MTHFD1L) or (MTHFD1) | 12937168
folylpolyglutamate synthetase (10fthf), mitochondrial | 10-Formyltetrahydrofolate + 4 L-glutamate(1-) + ATP => 10-formyltetrahydrofolate-[Glu](5) + H+ + 3 H2O + ADP + phosphate | mitochondrion | 6.3.2.17 | FPGS | 10777604
folylpolyglutamate synthetase (10fthf), mitochondrial | 10-formyltetrahydrofolate-[Glu](5) + L-glutamate(1-) + ATP => 10-formyltetrahydrofolate-[Glu](6) + H+ + ADP + phosphate | mitochondrion | 6.3.2.17 | FPGS | 10777604
folylpolyglutamate synthetase (10fthf), mitochondrial | 10-formyltetrahydrofolate-[Glu](6) + L-glutamate(1-) + ATP => 10-formyltetrahydrofolate-[Glu](7) + H+ + ADP + phosphate | mitochondrion | 6.3.2.17 | FPGS | 10777604
5-Formyltetrahydrofolate cyclo-ligase (ADP-forming) One carbon pool by folate EC:6.3.3.2 | ATP + 5-formyltetrahydrofolate(2-) => ADP + phosphate + 5,10-Methenyltetrahydrofolate | mitochondrion | 6.3.3.2 | MTHFS | 12207015, 12764149, 8522195
folylpolyglutamyl synthetase  EC:6.3.2.17 | 6 H2O + 6 ATP + 6 L-glutamate(1-) + 5,6,7,8-Tetrahydrofolate => 6 ADP + 6 phosphate + THF-hexaglutamate | cytosol | 6.3.2.17 | FPGS | 16859665, 2645826, 2695555, 7027025, 7142207 Closed in the default model.

Genes: FPGS, MTHFS, MTHFD1, LOC286297, MTHFD1L